Pathway: Biosynthesis of cofactors - Desulfosarcina variabilis
KEGG pathway dvr01240
Organism: Desulfosarcina variabilis (Prokaryotes > Bacteria > Thermodesulfobacteriota > Desulfosarcina)
The steps and any description are KEGG's general ones. This genome's genes are matched to them by orthology.
Only part of this genome's gene assignments is listed here.
Class: Pathway map

[Heme biosynthesis, archaea, siroheme => heme (module M00847, complete in this genome)]
(1) Siroheme => 12,18-Didecarboxysiroheme. Siroheme <=> 12,18-Didecarboxysiroheme + 2 CO2 (R12000, EC 4.1.1.111). Catalysed by siroheme decarboxylase: Dvar_67020.
(2) 12,18-Didecarboxysiroheme <=> Fe-coproporphyrin III (R12001). Catalysed by Fe-coproporphyrin III synthase: Dvar_11970.
(3) Fe-coproporphyrin III => Heme. Reaction R12002 or R11522.

[Pimeloyl-ACP biosynthesis, BioC-BioH pathway, malonyl-ACP => pimeloyl-ACP (module M00572, partly present)]
(1) Malonyl-[acyl-carrier protein] => Malonyl-[acp] methyl ester. Reaction R09543.
(2) Malonyl-[acp] methyl ester => 3-Ketoglutaryl-[acp] methyl ester. Malonyl-[acp] methyl ester + Malonyl-[acyl-carrier protein] <=> 3-Ketoglutaryl-[acp] methyl ester + CO2 + Acyl-carrier protein (R10115, EC 2.3.1.179). Catalysed by 3-oxoacyl-[acyl-carrier-protein] synthase II: Dvar_77950.
(3) 3-Ketoglutaryl-[acp] methyl ester => 3-Hydroxyglutaryl-[acp] methyl ester. 3-Ketoglutaryl-[acp] methyl ester + NADPH + H+ <=> 3-Hydroxyglutaryl-[acp] methyl ester + NADP+ (R10116, EC 1.1.1.100). Catalysed by 3-oxoacyl-[acyl-carrier protein] reductase: Dvar_34440.
(4) 3-Hydroxyglutaryl-[acp] methyl ester => Enoylglutaryl-[acp] methyl ester. 3-Hydroxyglutaryl-[acp] methyl ester <=> Enoylglutaryl-[acp] methyl ester + H2O (R10117, EC 4.2.1.59). Catalysed by 3-hydroxyacyl-[acyl-carrier-protein] dehydratase: Dvar_41440.
(5) Enoylglutaryl-[acp] methyl ester => Glutaryl-[acp] methyl ester. Reaction R10118.
(6) Glutaryl-[acp] methyl ester => 3-Ketopimeloyl-[acp] methyl ester. Glutaryl-[acp] methyl ester + Malonyl-[acyl-carrier protein] <=> 3-Ketopimeloyl-[acp] methyl ester + CO2 + Acyl-carrier protein (R10119, EC 2.3.1.179). Catalysed by 3-oxoacyl-[acyl-carrier-protein] synthase II: Dvar_77950.
(7) 3-Ketopimeloyl-[acp] methyl ester => 3-Hydroxypimeloyl-[acp] methyl ester. 3-Ketopimeloyl-[acp] methyl ester + NADPH + H+ <=> 3-Hydroxypimeloyl-[acp] methyl ester + NADP+ (R10120, EC 1.1.1.100). Catalysed by 3-oxoacyl-[acyl-carrier protein] reductase: Dvar_34440.
(8) 3-Hydroxypimeloyl-[acp] methyl ester => Enoylpimeloyl-[acp] methyl ester. 3-Hydroxypimeloyl-[acp] methyl ester <=> Enoylpimeloyl-[acp] methyl ester + H2O (R10121, EC 4.2.1.59). Catalysed by 3-hydroxyacyl-[acyl-carrier-protein] dehydratase: Dvar_41440.
(9) Enoylpimeloyl-[acp] methyl ester => Pimeloyl-[acyl-carrier protein] methyl ester. Reaction R10122.
(10) Pimeloyl-[acyl-carrier protein] methyl ester => Pimeloyl-[acyl-carrier protein]. Reaction R09725.

[Further reactions]
  Uroporphyrinogen III => Precorrin 2. 2 S-Adenosyl-L-methionine + Uroporphyrinogen III <=> 2 S-Adenosyl-L-homocysteine + Precorrin 2 (R03194, EC 2.1.1.107). Catalysed by uroporphyrinogen III methyltransferase / synthase: Dvar_50740.
  Cobalt-sirohydrochlorin => Cobalt-factor III. Cobalt-sirohydrochlorin + S-Adenosyl-L-methionine <=> Cobalt-factor III + S-Adenosyl-L-homocysteine (R05808, EC 2.1.1.151). Catalysed by precorrin-2/cobalt-factor-2 C20-methyltransferase: Dvar_50630.
  Cobalt-factor III => Cobalt-precorrin 4. S-Adenosyl-L-methionine + Cobalt-factor III + Reduced acceptor <=> S-Adenosyl-L-homocysteine + Cobalt-precorrin 4 + Acceptor (R11580, EC 2.1.1.272). Catalysed by precorrin-3B C17-methyltransferase / cobalt-factor III methyltransferase: Dvar_48500.
  Cobalt-precorrin 4 => Cobalt-precorrin 5A. Cobalt-precorrin 4 + S-Adenosyl-L-methionine <=> Cobalt-precorrin 5A + S-Adenosyl-L-homocysteine (R05810, EC 2.1.1.271). Catalysed by precorrin-4/cobalt-precorrin-4 C11-methyltransferase: Dvar_62550, Dvar_62810.
  Precorrin 2 => Precorrin 3A. S-Adenosyl-L-methionine + Precorrin 2 <=> S-Adenosyl-L-homocysteine + Precorrin 3A + H+ (R03948, EC 2.1.1.130). Catalysed by precorrin-2/cobalt-factor-2 C20-methyltransferase: Dvar_50630.
  Precorrin 3B => Precorrin 4. S-Adenosyl-L-methionine + Precorrin 3B <=> S-Adenosyl-L-homocysteine + Precorrin 4 (R05180, EC 2.1.1.131). Catalysed by precorrin-3B C17-methyltransferase / cobalt-factor III methyltransferase: Dvar_48500.
  Precorrin 4 => Precorrin 5. S-Adenosyl-L-methionine + Precorrin 4 <=> S-Adenosyl-L-homocysteine + Precorrin 5 (R05181, EC 2.1.1.133). Catalysed by precorrin-4/cobalt-precorrin-4 C11-methyltransferase: Dvar_62550, Dvar_62810.
  (S)-4-Amino-5-oxopentanoate => 5-Aminolevulinate. 5-Aminolevulinate <=> (S)-4-Amino-5-oxopentanoate (R02272, EC 5.4.3.8). Catalysed by glutamate-1-semialdehyde 2,1-aminomutase: Dvar_56680.
  Hydroxymethylbilane => Uroporphyrinogen III. Hydroxymethylbilane <=> Uroporphyrinogen III + H2O (R03165, EC 4.2.1.75). Catalysed by uroporphyrinogen III methyltransferase / synthase: Dvar_50740.
  GTP => 2,5-Diamino-6-(5-phospho-D-ribosylamino)pyrimidin-4(3H)-one. GTP + 4 H2O <=> Formate + 2,5-Diamino-6-(5-phospho-D-ribosylamino)pyrimidin-4(3H)-one + 2 Orthophosphate (R00425, EC 3.5.4.25). Catalysed by 3,4-dihydroxy 2-butanone 4-phosphate synthase / GTP cyclohydrolase II: Dvar_10590.
  D-Ribulose 5-phosphate => L-3,4-Dihydroxybutan-2-one 4-phosphate. D-Ribulose 5-phosphate <=> L-3,4-Dihydroxybutan-2-one 4-phosphate + Formate (R07281, EC 4.1.99.12). Catalysed by 3,4-dihydroxy 2-butanone 4-phosphate synthase / GTP cyclohydrolase II: Dvar_10590.
  Thiamin monophosphate => Thiamin diphosphate. ATP + Thiamin monophosphate <=> ADP + Thiamin diphosphate (R00617, EC 2.7.4.16). Catalysed by thiamine-monophosphate kinase: Dvar_32530.
  Demethylmenaquinol => Menaquinol. Demethylmenaquinol + S-Adenosyl-L-methionine <=> Menaquinol + S-Adenosyl-L-homocysteine (R09736, EC 2.1.1.163). Catalysed by demethylmenaquinone methyltransferase / 2-methoxy-6-polyprenyl-1,4-benzoquinol methylase: Dvar_00550.
  2-Methoxy-6-all-trans-polyprenyl-1,4-benzoquinol => 5-Methoxy-2-methyl-3-(all-trans-polyprenyl)benzene-1,4-diol. S-Adenosyl-L-methionine + 2-Methoxy-6-all-trans-polyprenyl-1,4-benzoquinol <=> S-Adenosyl-L-homocysteine + 5-Methoxy-2-methyl-3-(all-trans-polyprenyl)benzene-1,4-diol (R09737, EC 2.1.1.201). Catalysed by demethylmenaquinone methyltransferase / 2-methoxy-6-polyprenyl-1,4-benzoquinol methylase: Dvar_00550.
  Adenosyl cobinamide => Adenosyl cobinamide phosphate. Adenosyl cobinamide + ATP <=> Adenosyl cobinamide phosphate + ADP (R05221, EC 2.7.1.156). Catalysed by adenosylcobinamide kinase / adenosylcobinamide-phosphate guanylyltransferase: Dvar_48540.
  Adenosyl cobinamide => Adenosyl cobinamide phosphate. Adenosyl cobinamide + GTP <=> Adenosyl cobinamide phosphate + GDP (R06558, EC 2.7.1.156). Catalysed by adenosylcobinamide kinase / adenosylcobinamide-phosphate guanylyltransferase: Dvar_48540.
  Adenosyl cobinamide phosphate => Adenosine-GDP-cobinamide. Adenosyl cobinamide phosphate + GTP <=> Adenosine-GDP-cobinamide + Diphosphate (R05222, EC 2.7.7.62). Catalysed by adenosylcobinamide kinase / adenosylcobinamide-phosphate guanylyltransferase: Dvar_48540.
  Dihydropteroate => Dihydrofolate. ATP + Dihydropteroate + L-Glutamate <=> ADP + Orthophosphate + Dihydrofolate (R02237, EC 6.3.2.12, 6.3.2.17). Catalysed by dihydrofolate synthase / folylpolyglutamate synthase: Dvar_59110.
  3-Methyl-2-oxobutanoic acid => 2-Dehydropantoate. 5,10-Methylenetetrahydrofolate + 3-Methyl-2-oxobutanoic acid + H2O <=> Tetrahydrofolate + 2-Dehydropantoate (R01226, EC 2.1.2.11). Catalysed by 3-methyl-2-oxobutanoate hydroxymethyltransferase: Dvar_85530.
  Thiamin monophosphate => Thiamine. Thiamin monophosphate + H2O <=> Thiamine + Orthophosphate (R02135, EC 3.1.3.1). Catalysed by alkaline phosphatase: Dvar_15710.
  L-Glutamine => Carbamoyl phosphate. 2 ATP + L-Glutamine + HCO3- + H2O <=> 2 ADP + Orthophosphate + L-Glutamate + Carbamoyl phosphate (R00575, EC 6.3.5.5). Catalysed by carbamoyl-phosphate synthase small subunit: Dvar_79780.
  8-Amino-7-oxononanoate => 7,8-Diaminononanoate. S-Adenosyl-L-methionine + 8-Amino-7-oxononanoate <=> S-Adenosyl-4-methylthio-2-oxobutanoate + 7,8-Diaminononanoate (R03231, EC 2.6.1.62). Catalysed by adenosylmethionine---8-amino-7-oxononanoate aminotransferase: Dvar_12350.
  (R)-Pantoate + beta-Alanine => Pantothenate. ATP + (R)-Pantoate + beta-Alanine <=> AMP + Diphosphate + Pantothenate (R02473, EC 6.3.2.1). Catalysed by pantoate--beta-alanine ligase: Dvar_53560.
  (8S)-3',8-Cyclo-7,8-dihydroguanosine 5'-triphosphate => Precursor Z. (8S)-3',8-Cyclo-7,8-dihydroguanosine 5'-triphosphate + H2O <=> Precursor Z + Diphosphate (R11372, EC 4.6.1.17). Catalysed by cyclic pyranopterin monophosphate synthase: Dvar_00740.
  AMP => ADP. ATP + AMP <=> 2 ADP (R00127, EC 2.7.4.3). Catalysed by adenylate kinase: Dvar_59090.
  UTP => CTP. ATP + UTP + Ammonia <=> ADP + Orthophosphate + CTP (R00571, EC 6.3.4.2). Catalysed by CTP synthase: Dvar_65300.
  UTP => CTP. ATP + UTP + L-Glutamine + H2O <=> ADP + Orthophosphate + CTP + L-Glutamate (R00573, EC 6.3.4.2). Catalysed by CTP synthase: Dvar_65300.
  7,8-Dihydroneopterin 3'-triphosphate => 7,8-Dihydroneopterin. 7,8-Dihydroneopterin 3'-triphosphate + 3 H2O <=> 7,8-Dihydroneopterin + 3 Orthophosphate (R04620, EC 3.1.3.1). Catalysed by alkaline phosphatase: Dvar_15710.
  Tetrahydrofolate <=> THF-L-glutamate. ATP + Tetrahydrofolate + L-Glutamate <=> ADP + Orthophosphate + THF-L-glutamate (R00942, EC 6.3.2.17). Catalysed by dihydrofolate synthase / folylpolyglutamate synthase: Dvar_59110.
  Enzyme N6-(dihydrolipoyl)lysine <=> Enzyme N6-(lipoyl)lysine. Enzyme N6-(dihydrolipoyl)lysine + NAD+ <=> Enzyme N6-(lipoyl)lysine + NADH + H+ (R07618, EC 1.8.1.4). Catalysed by dihydrolipoyl dehydrogenase: Dvar_74620.
  Nicotinate => Nicotinate D-ribonucleotide. Nicotinate D-ribonucleotide + Diphosphate + ADP + Orthophosphate <=> Nicotinate + 5-Phospho-alpha-D-ribose 1-diphosphate + ATP + H2O + H+ (R01724, EC 6.3.4.21). Catalysed by nicotinate phosphoribosyltransferase: Dvar_05050.
  THF-polyglutamate <=> THF-polyglutamate. ATP + THF-polyglutamate(n) + L-Glutamate <=> ADP + Orthophosphate + THF-polyglutamate(n+1) (R04241, EC 6.3.2.17). Catalysed by dihydrofolate synthase / folylpolyglutamate synthase: Dvar_59110.

[Modules complete in this genome]
  Adenine ribonucleotide biosynthesis, IMP => ADP,ATP (M00049)
  Biotin biosynthesis, pimeloyl-ACP/CoA => biotin (M00123)
  Heme biosynthesis, archaea, siroheme => heme (M00847)
